Biotin metabolism in Staphylococcus haemolyticus
Subsystem of 1283.78 (emmamglass/ProbioticsAndWomensHealth), a genome-scale metabolic model of Staphylococcus haemolyticus. It holds 4 reactions and 4 genes.
The model file names no subsystems; reactions are grouped by the subsystem or pathway that their identifiers have in BiGG, VMH, KEGG or MetaCyc, so a group may be only a fragment of its pathway.
Identifiers like wci:WS105_0555 are KEGG genes, often of other species, which seem to stand in for this genome's matching genes.

- BIOT + ATP -> Biotinyl-5-AMP + PPi in the cytosol. Biotin:CoA ligase (AMP-forming) (EC 6.2.1.11, 6.3.4.10, 6.3.4.11), encoded by wci:WS105_0555 or sha:SH1456.
- Apo-[carboxylase] + Biotinyl-5-AMP <-> Holo-[carboxylase] + AMP + 2 H+ in the cytosol. Biotinyl-5'-AMP:apo-[carboxylase] ligase (AMP-forming) (EC 6.3.4.10, 6.3.4.11, 6.3.4.15), encoded by wci:WS105_0555 or sha:SH1456.
- 7-8-Diaminononanoate + ATP + CO2 -> Dethiobiotin + ADP + Phosphate + 3 H+ in the cytosol. 7,8-Diaminononanoate:carbon-dioxide cyclo-ligase (EC 6.3.3.3), encoded by sgl:SG1466.
- S-Adenosyl-L-methionine + Malonyl-CoA <-> Malonyl-CoA methyl ester + S-Adenosyl-homocysteine in the cytosol. S-Adenosyl-L-Methionine:Malonyl-Coa O-Methyltransferase (EC 2.1.1.197), encoded by kpd:CW740_09975.

Genes: wci:WS105_0555, sha:SH1456, sgl:SG1466, kpd:CW740_09975